One subsystem of FNEF8-bin_6_1 (celawson87/reverseEcology), a genome-scale metabolic model of an organism or community that the file does not name: 11 reactions and 10 genes.
The model file names no subsystems; reactions are grouped by the subsystem or pathway that their identifiers have in BiGG, VMH, KEGG or MetaCyc, so a group may be only a fragment of its pathway.

reaction | equation | compartment | EC | gene rule | PMID
(S)-malate:NAD+ oxidoreductase | NAD + L-Malate <=> NADH + Oxaloacetate + H+ | cytosol | 1.1.1.299, 1.1.1.37 | FNEF8-bin_6_._genome_._CDS_._4248 or FNEF8-bin_6_._genome_._CDS_._4248 | -
acetyl CoA oxaloacetate C acetyltransferase thioester hydrolysing | H2O + Acetyl-CoA + Oxaloacetate => CoA + H+ + Citrate | cytosol | 2.3.3.1, 2.3.3.16, 2.3.3.3 | FNEF8-bin_6_._genome_._CDS_._4240 or FNEF8-bin_6_._genome_._CDS_._4373 | -
citrate hydro lyase cis aconitate forming | Citrate <=> H2O + cis-Aconitate | cytosol | 4.2.1.3, 4.2.1.4 | FNEF8-bin_6_._genome_._CDS_._4758 | -
isocitrate hydro lyase cis aconitate forming | Isocitrate <=> H2O + cis-Aconitate | cytosol | 4.2.1.3 | FNEF8-bin_6_._genome_._CDS_._4758 | -
Succinate:CoA ligase (ADP-forming) | ATP + CoA + Succinate <=> ADP + Phosphate + Succinyl-CoA | cytosol | 6.2.1.5 | FNEF8-bin_6_._genome_._CDS_._2782 and FNEF8-bin_6_._genome_._CDS_._2781 | -
succinyl-CoA:enzyme N6-(dihydrolipoyl)lysine S-succinyltransferase | Succinyl-CoA + Dihydrolipoamide <=> CoA + S-Succinyldihydrolipoamide | cytosol | 2.3.1.61 | FNEF8-bin_6_._genome_._CDS_._4438 | -
3-Carboxy-1-hydroxypropyl-ThPP:lipoamde | Lipoamide + 3-Carboxy-1-hydroxypropyl-ThPP <=> TPP + S-Succinyldihydrolipoamide | cytosol | 1.2.4.2 | FNEF8-bin_6_._genome_._CDS_._4437 | -
2-Oxoglutarate:Thiamin diphosphate 2-oxidoreductase(decarboxylating | 2-Oxoglutarate + TPP + H+ => CO2 + 3-Carboxy-1-hydroxypropyl-ThPP | cytosol | 1.2.4.2 | FNEF8-bin_6_._genome_._CDS_._4437 | -
S malate hydro lyase fumarate forming | L-Malate <=> H2O + Fumarate | cytosol | 4.2.1.2 | FNEF8-bin_6_._genome_._CDS_._4174 | -
Isocitrate:NADP+ oxidoreductase (decarboxylating) | NADP + Isocitrate <=> NADPH + H+ + Oxalosuccinate | cytosol | 1.1.1.42 | FNEF8-bin_6_._genome_._CDS_._3529 | -
oxalosuccinate carboxy lyase 2 oxoglutarate forming | H+ + Oxalosuccinate => CO2 + 2-Oxoglutarate | cytosol | 1.1.1.42, 4.1.1.- | FNEF8-bin_6_._genome_._CDS_._3529 | -

Genes: FNEF8-bin_6_._genome_._CDS_._3529, FNEF8-bin_6_._genome_._CDS_._4437, FNEF8-bin_6_._genome_._CDS_._4438, FNEF8-bin_6_._genome_._CDS_._4248, FNEF8-bin_6_._genome_._CDS_._2782, FNEF8-bin_6_._genome_._CDS_._2781, FNEF8-bin_6_._genome_._CDS_._4174, FNEF8-bin_6_._genome_._CDS_._4758, FNEF8-bin_6_._genome_._CDS_._4240, FNEF8-bin_6_._genome_._CDS_._4373

Subsystem: Citrate cycle (TCA cycle)